One subsystem of mergedModel (LewisLabUCSD/celegans_reconciliation), a genome-scale metabolic model of Caenorhabditis elegans: 7 reactions and 5 genes.

reaction | equation | compartment | EC | gene rule | PMID
methylglyoxal synthase | Dihydroxyacetone phosphate -> Phosphate + Methylglyoxal | cytosol | - | unknown gene | -
Lactaldehyde:NAD+ 1-oxidoreductase | NAD+ + D-Lactaldehyde <-> H+ + NADH + Methylglyoxal | cytosol | - | Y39G8B.1 [WBGene00012722] | -
methylglyoxal synthase | Glyceraldehyde 3-phosphate -> Phosphate + Methylglyoxal | cytosol | - | unknown gene | -
(R)-Lactate:ferricytochrome-c 2-oxidoreductase | D-lactate + 2 Ferricytochrome c -> 2 H+ + Pyruvate + 2 Ferrocytochrome C | mitochondrion | - | F32D8.12 [WBGene00009334] | -
ATP:pyruvate,water phosphotransferase | H2O + ATP + Pyruvate -> Phosphoenolpyruvate + Phosphate + 2 H+ + AMP | mitochondrion | - | T21C9.6 [WBGene00011893] | -
(R)-S-Lactoylglutathione hydrolase | H2O + (R)-S-Lactoylglutathione -> H+ + D-lactate + Reduced glutathione | mitochondrion | - | Y17G7B.3 [WBGene00012459] | -
glyoxalase-1 | Reduced glutathione + Methylglyoxal <-> (R)-S-Lactoylglutathione | mitochondrion | - | glod-4 [WBGene00006448] | -

Genes: Y39G8B.1, F32D8.12, T21C9.6, Y17G7B.3, glod-4

Subsystem: Pyruvate metabolism